One subsystem of Penicillium nalgiovense (RamanLab/Metabolic-Modelling-of-the-ISS-Microbiome), a genome-scale metabolic model of Penicillium nalgiovense: 4 reactions and 4 genes.
The model file names no subsystems; reactions are grouped by the subsystem or pathway that their identifiers have in BiGG, VMH, KEGG or MetaCyc, so a group may be only a fragment of its pathway.

1. NADPH:oxygen oxidoreductase, EC 1.6.3.1
   NADPH + O2 => H2O2 + NADP  (cytosol)
   Genes: PENNAL_c0049G11748

2. Homogentisate:oxygen 1,2-oxidoreductase (decyclizing), EC 1.13.11.5
   Homogentisate + O2 => 4-Maleylacetoacetate  (cytosol)
   Genes: PENNAL_c0017G06105

3. maleylacetoacetate isomerase, EC 5.2.1.2
   4-Maleylacetoacetate <=> Fumarylacetoacetate  (cytosol)
   Genes: PENNAL_c0017G11449

4. 4-fumarylacetoacetate fumarylhydrolase
   Fumarylacetoacetate + H2O => Acetoacetate + Fumarate  (cytosol)
   Genes: PENNAL_c0017G11026

Genes: PENNAL_c0049G11748, PENNAL_c0017G11449, PENNAL_c0017G11026, PENNAL_c0017G06105

Subsystem: Tyrosine metabolism